Metabolic pathways - Streptomyces liliifuscus (part 10 of 10)
KEGG pathway slf01100
Organism: Streptomyces liliifuscus (Prokaryotes > Bacteria > Actinomycetota > Streptomyces)
The steps and any description are KEGG's general ones. This genome's genes are matched to them by orthology.

## Further reactions
* Deoxycytidine <=> Deoxyuridine. Deoxycytidine + H2O <=> Deoxyuridine + Ammonia (R02485, EC 3.5.4.5). Catalysed by cytidine deaminase: JEQ17_18190.
* Deoxyuridine <=> dUMP. ATP + Deoxyuridine <=> ADP + dUMP (R02099, EC 2.7.1.21). Catalysed by thymidine kinase: JEQ17_13245.
* Deoxyuridine <=> dUMP. dUMP + H2O <=> Deoxyuridine + Orthophosphate (R02102, EC 3.1.3.5). Catalysed by 5'-nucleotidase: JEQ17_21755; 5'-nucleotidase: JEQ17_29340.
* Deoxyuridine <=> Uracil. Deoxyuridine + Orthophosphate <=> Uracil + 2-Deoxy-D-ribose 1-phosphate (R02484, EC 2.4.2.3, 2.4.2.4, 2.4.2.1). Catalysed by uridine phosphorylase: JEQ17_37055; thymidine phosphorylase: JEQ17_18185; purine-nucleoside phosphorylase: JEQ17_18005.
* (R)-S-Lactoylglutathione <=> Methylglyoxal. (R)-S-Lactoylglutathione <=> Glutathione + Methylglyoxal (R02530, EC 4.4.1.5). Catalysed by lactoylglutathione lyase: JEQ17_30515.
* beta-D-Fructose 6-phosphate <=> alpha-D-Glucose 6-phosphate. alpha-D-Glucose 6-phosphate <=> beta-D-Fructose 6-phosphate (R02740, EC 5.3.1.9). Catalysed by glucose-6-phosphate isomerase: pgi.
* 2-Deoxy-D-ribose 5-phosphate <=> D-Glyceraldehyde 3-phosphate. 2-Deoxy-D-ribose 5-phosphate <=> D-Glyceraldehyde 3-phosphate + Acetaldehyde (R01066, EC 4.1.2.4). Catalysed by deoxyribose-phosphate aldolase: deoC (JEQ17_18080).
* 2-Deoxy-D-ribose 5-phosphate <=> Deoxyribose. 2-Deoxy-D-ribose 5-phosphate + ADP <=> Deoxyribose + ATP (R02750, EC 2.7.1.15). Catalysed by ribokinase: JEQ17_29975.
* 3-Oxoacyl-[acyl-carrier protein] <=> (3R)-3-Hydroxyacyl-[acyl-carrier protein]. (3R)-3-Hydroxyacyl-[acyl-carrier protein] + NADP+ <=> 3-Oxoacyl-[acyl-carrier protein] + NADPH + H+ (R02767, EC 1.1.1.100). Catalysed by 3-oxoacyl-[acyl-carrier protein] reductase: fabG, JEQ17_07140, JEQ17_10940, JEQ17_13685, JEQ17_20350, JEQ17_26810, JEQ17_34395, JEQ17_35825, JEQ17_39475, JEQ17_49330.
* UDP-N-acetylmuramoyl-L-alanine <=> UDP-N-acetylmuramoyl-L-alanyl-D-glutamate. ATP + UDP-N-acetylmuramoyl-L-alanine + D-Glutamate <=> ADP + Orthophosphate + UDP-N-acetylmuramoyl-L-alanyl-D-glutamate (R02783, EC 6.3.2.9). Catalysed by UDP-N-acetylmuramoylalanine--D-glutamate ligase: JEQ17_34045.
* UDP-N-acetylmuramoyl-L-alanyl-gamma-D-glutamyl-L-lysine <=> UDPMurNAc(oyl-L-Ala-D-gamma-Glu-L-Lys-D-Ala-D-Ala). ATP + UDP-N-acetylmuramoyl-L-alanyl-gamma-D-glutamyl-L-lysine + D-Alanyl-D-alanine <=> ADP + Orthophosphate + UDPMurNAc(oyl-L-Ala-D-gamma-Glu-L-Lys-D-Ala-D-Ala) (R04573, EC 6.3.2.10). Catalysed by UDP-N-acetylmuramoyl-tripeptide--D-alanyl-D-alanine ligase: JEQ17_34035.
* UDPMurNAc(oyl-L-Ala-D-gamma-Glu-L-Lys-D-Ala-D-Ala) <=> MurAc(oyl-L-Ala-D-gamma-Glu-L-Lys-D-Ala-D-Ala)-diphospho-undecaprenol. UDPMurNAc(oyl-L-Ala-D-gamma-Glu-L-Lys-D-Ala-D-Ala) + di-trans,poly-cis-Undecaprenyl phosphate <=> UMP + MurAc(oyl-L-Ala-D-gamma-Glu-L-Lys-D-Ala-D-Ala)-diphospho-undecaprenol (R05629, EC 2.7.8.13). Catalysed by phospho-N-acetylmuramoyl-pentapeptide-transferase: JEQ17_34040.
* MurAc(oyl-L-Ala-D-gamma-Glu-L-Lys-D-Ala-D-Ala)-diphospho-undecaprenol <=> Undecaprenyl-diphospho-N-acetylmuramoyl-(N-acetylglucosamine)-L-alanyl-gamma-D-glutamyl-L-lysyl-D-alanyl-D-alanine. MurAc(oyl-L-Ala-D-gamma-Glu-L-Lys-D-Ala-D-Ala)-diphospho-undecaprenol + UDP-N-acetyl-alpha-D-glucosamine <=> Undecaprenyl-diphospho-N-acetylmuramoyl-(N-acetylglucosamine)-L-alanyl-gamma-D-glutamyl-L-lysyl-D-alanyl-D-alanine + UDP (R05662, EC 2.4.1.227). Catalysed by UDP-N-acetylglucosamine--N-acetylmuramyl-(pentapeptide) pyrophosphoryl-undecaprenol N-acetylglucosamine transferase: murG.
* Undecaprenyl-diphospho-N-acetylmuramoyl-(N-acetylglucosamine)-L-alanyl-gamma-D-glutamyl-L-lysyl-D-alanyl-D-alanine <=> Undecaprenyl-diphospho-N-acetylmuramoyl-(N-acetylglucosamine)-L-alanyl-D-isoglutaminyl-L-lysyl-D-alanyl-D-alanine. ATP + Undecaprenyl-diphospho-N-acetylmuramoyl-(N-acetylglucosamine)-L-alanyl-gamma-D-glutamyl-L-lysyl-D-alanyl-D-alanine + Ammonia <=> ADP + Orthophosphate + Undecaprenyl-diphospho-N-acetylmuramoyl-(N-acetylglucosamine)-L-alanyl-D-isoglutaminyl-L-lysyl-D-alanyl-D-alanine (R05030, EC 6.3.5.13). Catalysed by lipid II isoglutaminyl synthase (glutamine-hydrolysing): JEQ17_39875; lipid II isoglutaminyl synthase (glutamine-hydrolysing): JEQ17_39880.
* XTP <=> Xanthosine 5'-phosphate. XTP + H2O <=> Xanthosine 5'-phosphate + Diphosphate (R02720, EC 3.6.1.66). Catalysed by XTP/dITP diphosphohydrolase: rdgB.
* Pantetheine <=> Pantetheine 4'-phosphate. ATP + Pantetheine <=> ADP + Pantetheine 4'-phosphate (R02971, EC 2.7.1.33). Catalysed by type I pantothenate kinase: JEQ17_28090; type III pantothenate kinase: JEQ17_26150.
* UDP-N-acetylmuramoyl-L-alanine <=> UDP-N-acetylmuramate. ATP + UDP-N-acetylmuramate + L-Alanine <=> ADP + Orthophosphate + UDP-N-acetylmuramoyl-L-alanine (R03193, EC 6.3.2.8). Catalysed by UDP-N-acetylmuramate--alanine ligase: JEQ17_12380.
* O-Acetyl-L-homoserine <=> L-Cystathionine. O-Acetyl-L-homoserine + L-Cysteine <=> L-Cystathionine + Acetate (R03217, EC 2.5.1.48). Catalysed by cystathionine gamma-synthase: JEQ17_17680.
* 4-Trimethylammoniobutanal <=> 4-Trimethylammoniobutanoate. 4-Trimethylammoniobutanal + NAD+ + H2O <=> 4-Trimethylammoniobutanoate + NADH + H+ (R03283, EC 1.2.1.3). Catalysed by aldehyde dehydrogenase (NAD+): JEQ17_04005, JEQ17_18085, JEQ17_25940, JEQ17_32400, JEQ17_36645, JEQ17_44625.
* 2-Carboxy-2,5-dihydro-5-oxofuran-2-acetate <=> 3-Carboxy-cis,cis-muconate (R03307, EC 5.5.1.2). Catalysed by 3-carboxy-cis,cis-muconate cycloisomerase: pcaB (JEQ17_09050).
* 3-Carboxy-cis,cis-muconate <=> 3,4-Dihydroxybenzoate. 3,4-Dihydroxybenzoate + Oxygen <=> 3-Carboxy-cis,cis-muconate (R01631, EC 1.13.11.3). Catalysed by protocatechuate 3,4-dioxygenase, alpha subunit: pcaG (JEQ17_09045); protocatechuate 3,4-dioxygenase, beta subunit: pcaH (JEQ17_09040).
* 3-(2,3-Dihydroxyphenyl)propanoate <=> 2-Hydroxy-6-oxonona-2,4-diene-1,9-dioate. 3-(2,3-Dihydroxyphenyl)propanoate + Oxygen <=> 2-Hydroxy-6-oxonona-2,4-diene-1,9-dioate (R04376, EC 1.13.11.16). Catalysed by 2,3-dihydroxyphenylpropionate 1,2-dioxygenase: JEQ17_44865.
* 2-Carboxy-2,5-dihydro-5-oxofuran-2-acetate <=> 2-Oxo-2,3-dihydrofuran-5-acetate. 2-Carboxy-2,5-dihydro-5-oxofuran-2-acetate <=> 2-Oxo-2,3-dihydrofuran-5-acetate + CO2 (R03470, EC 4.1.1.44). Catalysed by 4-carboxymuconolactone decarboxylase: JEQ17_03645, JEQ17_07200; 3-oxoadipate enol-lactonase / 4-carboxymuconolactone decarboxylase: pcaD, pcaC.
* 2',3'-Cyclic AMP <=> 3'-AMP. 2',3'-Cyclic AMP + H2O <=> 3'-AMP (R03537, EC 3.1.4.16). Catalysed by 2',3'-cyclic-nucleotide 2'-phosphodiesterase / 3'-nucleotidase: JEQ17_34495.
* 3'-AMP <=> Adenosine. 3'-AMP + H2O <=> Adenosine + Orthophosphate (R01562, EC 3.1.3.6). Catalysed by 2',3'-cyclic-nucleotide 2'-phosphodiesterase / 3'-nucleotidase: JEQ17_34495.
* 2',3'-Cyclic UMP <=> 3'-UMP. 2',3'-Cyclic UMP + H2O <=> 3'-UMP (R03538, EC 3.1.4.16). Catalysed by 2',3'-cyclic-nucleotide 2'-phosphodiesterase / 3'-nucleotidase: JEQ17_34495.
* 3'-UMP <=> Uridine. 3'-UMP + H2O <=> Uridine + Orthophosphate (R01877, EC 3.1.3.6). Catalysed by 2',3'-cyclic-nucleotide 2'-phosphodiesterase / 3'-nucleotidase: JEQ17_34495.
* Carbamate <=> Carbamoyl phosphate. ATP + Carbamate <=> ADP + Carbamoyl phosphate (R01395, EC 6.3.5.5). Catalysed by carbamoyl-phosphate synthase large subunit: carB; carbamoyl-phosphate synthase small subunit: carA.
* D-Allose 6-phosphate <=> D-Allulose 6-phosphate (R09030, EC 5.3.1.6). Catalysed by ribose 5-phosphate isomerase B: JEQ17_12315, JEQ17_30665.
* L-Selenocysteine <=> L-Alanine + Hydrogen selenide. L-Selenocysteine + Reduced acceptor <=> Hydrogen selenide + L-Alanine + Acceptor (R03599, EC 4.4.1.16). Catalysed by cysteine desulfurase / selenocysteine lyase: JEQ17_35205, JEQ17_37625.
* 5,6-Dihydroxyindole <=> Indole-5,6-quinone. 2 5,6-Dihydroxyindole + Oxygen <=> 2 Indole-5,6-quinone + 2 H2O (R04884, EC 1.14.18.1). Catalysed by tyrosinase: JEQ17_30225, JEQ17_45085.
* 2-Dehydro-3-deoxy-L-fuconate <=> L-Fuconate. L-Fuconate <=> 2-Dehydro-3-deoxy-L-fuconate + H2O (R03688, EC 4.2.1.68). Catalysed by L-fuconate dehydratase: JEQ17_07600.
* Aminoacetone <=> Methylglyoxal. Aminoacetone + H2O + Oxygen <=> Methylglyoxal + Ammonia + Hydrogen peroxide (R02529, EC 1.4.3.21). Catalysed by primary-amine oxidase: JEQ17_12000.
* Phylloquinone <=> Phylloquinol. Phylloquinone + NADH + H+ <=> Phylloquinol + NAD+ (R03816, EC 1.6.5.2). Catalysed by NAD(P)H dehydrogenase (quinone): JEQ17_00565; NAD(P)H dehydrogenase (quinone): JEQ17_09775, JEQ17_27430, JEQ17_46690.
* Glutaminyl-tRNA <=> L-Glutamyl-tRNA(Gln). Glutaminyl-tRNA + L-Glutamate + Orthophosphate + ADP <=> L-Glutamyl-tRNA(Gln) + L-Glutamine + ATP + H2O (R03905, EC 6.3.5.7). Catalysed by aspartyl-tRNA(Asn)/glutamyl-tRNA(Gln) amidotransferase subunit A: gatA (JEQ17_15035), JEQ17_29450; aspartyl-tRNA(Asn)/glutamyl-tRNA(Gln) amidotransferase subunit B: gatB (JEQ17_15025); aspartyl-tRNA(Asn)/glutamyl-tRNA(Gln) amidotransferase subunit C: gatC (JEQ17_15040).
* 2',3'-Cyclic CMP <=> 3'-CMP. 2',3'-Cyclic CMP + H2O <=> 3'-CMP (R03929, EC 3.1.4.16). Catalysed by 2',3'-cyclic-nucleotide 2'-phosphodiesterase / 3'-nucleotidase: JEQ17_34495.
* 3'-CMP <=> Cytidine. 3'-CMP + H2O <=> Cytidine + Orthophosphate (R02370, EC 3.1.3.6). Catalysed by 2',3'-cyclic-nucleotide 2'-phosphodiesterase / 3'-nucleotidase: JEQ17_34495.
* 3-Hydroxyisovaleryl-CoA <=> 3-Methylcrotonyl-CoA. 3-Hydroxyisovaleryl-CoA <=> 3-Methylcrotonyl-CoA + H2O (R04137, EC 4.2.1.17). Catalysed by enoyl-CoA hydratase: JEQ17_15230; 3-hydroxyacyl-CoA dehydrogenase / enoyl-CoA hydratase / 3-hydroxybutyryl-CoA epimerase: JEQ17_08880.
* Globoside <=> alpha-D-Galactosyl-(1->4)-beta-D-galactosyl-(1->4)-beta-D-glucosyl-(1<->1)-ceramide. alpha-D-Galactosyl-(1->4)-beta-D-galactosyl-(1->4)-beta-D-glucosyl-(1<->1)-ceramide + N-Acetyl-D-galactosamine <=> Globoside + H2O (R04184, EC 3.2.1.52). Catalysed by hexosaminidase: JEQ17_07665, JEQ17_12485, JEQ17_18330, JEQ17_28875, JEQ17_29645.
* alpha-D-Galactosyl-(1->4)-beta-D-galactosyl-(1->4)-beta-D-glucosyl-(1<->1)-ceramide <=> Lactosylceramide. alpha-D-Galactosyl-(1->4)-beta-D-galactosyl-(1->4)-beta-D-glucosyl-(1<->1)-ceramide + H2O <=> D-Galactose + Lactosylceramide (R03618, EC 3.2.1.22). Catalysed by alpha-galactosidase: JEQ17_06685; alpha-galactosidase: JEQ17_02730, JEQ17_08650, JEQ17_42215, JEQ17_46475, JEQ17_46495.
* (2S,3S)-3-Hydroxy-2-methylbutanoyl-CoA <=> 2-Methylacetoacetyl-CoA. (2S,3S)-3-Hydroxy-2-methylbutanoyl-CoA + NAD+ <=> 2-Methylacetoacetyl-CoA + NADH + H+ (R04203, EC 1.1.1.35). Catalysed by 3-hydroxyacyl-CoA dehydrogenase / enoyl-CoA hydratase / 3-hydroxybutyryl-CoA epimerase: JEQ17_08880.
* (2S,3S)-3-Hydroxy-2-methylbutanoyl-CoA <=> 2-Methylbut-2-enoyl-CoA. (2S,3S)-3-Hydroxy-2-methylbutanoyl-CoA <=> 2-Methylbut-2-enoyl-CoA + H2O (R04204, EC 4.2.1.17). Catalysed by enoyl-CoA hydratase: JEQ17_15230; 3-hydroxyacyl-CoA dehydrogenase / enoyl-CoA hydratase / 3-hydroxybutyryl-CoA epimerase: JEQ17_08880.
* 2-Methylbut-2-enoyl-CoA <=> (S)-2-Methylbutanoyl-CoA. (S)-2-Methylbutanoyl-CoA + Acceptor <=> 2-Methylbut-2-enoyl-CoA + Reduced acceptor (R03172, EC 1.3.8.5, 1.3.8.7). Catalysed by acyl-CoA dehydrogenase: JEQ17_05425, JEQ17_36750; short-chain 2-methylacyl-CoA dehydrogenase: JEQ17_29730.
* 2-Pyrone-4,6-dicarboxylate <=> (1E)-4-Oxobut-1-ene-1,2,4-tricarboxylate. 2-Pyrone-4,6-dicarboxylate + H2O <=> (1E)-4-Oxobut-1-ene-1,2,4-tricarboxylate (R04277, EC 3.1.1.57). Catalysed by 2-pyrone-4,6-dicarboxylate lactonase: JEQ17_24545.
* (1E)-4-Oxobut-1-ene-1,2,4-tricarboxylate <=> (1E,3E)-4-Hydroxybuta-1,3-diene-1,2,4-tricarboxylate (R07839, EC 5.3.2.8). Catalysed by 4-oxalomesaconate tautomerase: JEQ17_07825.
* 4-Hydroxyphenylethanol <=> 4-Hydroxyphenylacetaldehyde. 4-Hydroxyphenylethanol + NAD+ <=> 4-Hydroxyphenylacetaldehyde + NADH + H+ (R04304, EC 1.1.1.90). Catalysed by aryl-alcohol dehydrogenase: JEQ17_06840, JEQ17_47530.
* O-1-Alk-1-enyl-2-acyl-sn-glycero-3-phosphoethanolamine <=> 1-Alkenyl-2-acylglycerol. O-1-Alk-1-enyl-2-acyl-sn-glycero-3-phosphoethanolamine + H2O <=> 1-Alkenyl-2-acylglycerol + Ethanolamine phosphate (R07381, EC 3.1.4.3). Catalysed by phospholipase C: JEQ17_09100, JEQ17_29915.
* 4-Carboxy-4-hydroxy-2-oxoadipate <=> (1E)-4-Oxobut-1-ene-1,2,4-tricarboxylate. 4-Carboxy-4-hydroxy-2-oxoadipate <=> (1E)-4-Oxobut-1-ene-1,2,4-tricarboxylate + H2O (R04478, EC 4.2.1.83). Catalysed by 4-oxalmesaconate hydratase: JEQ17_24550; 4-oxalomesaconate hydratase: JEQ17_07835.
* N-Acetyl-D-galactosaminyl-(N-acetylneuraminyl)-D-galactosyl-D-glucosylceramide <=> GM3. N-Acetyl-D-galactosaminyl-(N-acetylneuraminyl)-D-galactosyl-D-glucosylceramide + H2O <=> GM3 + N-Acetyl-D-galactosamine (R04586, EC 3.2.1.52). Catalysed by hexosaminidase: JEQ17_07665, JEQ17_12485, JEQ17_18330, JEQ17_28875, JEQ17_29645.
* GM3 <=> Lactosylceramide. Lactosylceramide + N-Acetylneuraminate <=> GM3 + H2O (R03491, EC 3.2.1.18). Catalysed by sialidase-1: JEQ17_01490, JEQ17_10105, JEQ17_31240, JEQ17_33145.
* 3-(3-Hydroxyphenyl)propanoic acid <=> 3-(2,3-Dihydroxyphenyl)propanoate. 3-(3-Hydroxyphenyl)propanoic acid + Oxygen + NADH + H+ <=> 3-(2,3-Dihydroxyphenyl)propanoate + H2O + NAD+ (R06786, EC 1.14.13.127). Catalysed by 3-(3-hydroxy-phenyl)propionate hydroxylase: JEQ17_11255, JEQ17_13610, JEQ17_45635.
* Phenylpropanoate <=> cis-3-(Carboxy-ethyl)-3,5-cyclo-hexadiene-1,2-diol. Phenylpropanoate + Oxygen + NADH + H+ <=> cis-3-(Carboxy-ethyl)-3,5-cyclo-hexadiene-1,2-diol + NAD+ (R06782, EC 1.14.12.19). Catalysed by 3-phenylpropionate/trans-cinnamate dioxygenase ferredoxin reductase component: JEQ17_31615, JEQ17_33930, JEQ17_41605; 3-phenylpropionate/trans-cinnamate dioxygenase ferredoxin component: JEQ17_35195, JEQ17_38820, JEQ17_46340.
* 5-Hydroxyindoleacetaldehyde <=> 5-Hydroxyindoleacetate. 5-Hydroxyindoleacetaldehyde + NAD+ + H2O <=> 5-Hydroxyindoleacetate + H+ + NADH (R04903, EC 1.2.1.3). Catalysed by aldehyde dehydrogenase (NAD+): JEQ17_04005, JEQ17_18085, JEQ17_25940, JEQ17_32400, JEQ17_36645, JEQ17_44625.
* 5-Hydroxykynurenamine <=> 5-Hydroxykynurenine. 5-Hydroxykynurenamine + CO2 <=> 5-Hydroxykynurenine (R04909, EC 4.1.1.28). Catalysed by aromatic-L-amino-acid/L-tryptophan decarboxylase: JEQ17_47765.
* Se-Methyl-L-selenocysteine <=> Methaneselenol. Se-Methyl-L-selenocysteine + H2O <=> Pyruvate + Ammonia + Methaneselenol (R09366, EC 4.4.1.1). Catalysed by cystathionine gamma-lyase: JEQ17_23255.
* L-Selenocysteine <=> L-Selenocystathionine. O-Phosphorylhomoserine + L-Selenocysteine <=> L-Selenocystathionine + Orthophosphate (R04944, EC 2.5.1.48). Catalysed by cystathionine gamma-synthase: JEQ17_17680.
* L-Selenocystathionine <=> Selenohomocysteine. L-Selenocystathionine + H2O <=> Selenohomocysteine + Ammonia + Pyruvate (R04941, EC 4.4.1.13). Catalysed by cysteine-S-conjugate beta-lyase: JEQ17_04565.
* Selenohomocysteine <=> L-Selenomethionine. Selenohomocysteine + 5-Methyltetrahydropteroyltri-L-glutamate <=> L-Selenomethionine + Tetrahydropteroyltri-L-glutamate (R09365, EC 2.1.1.13, 2.1.1.14). Catalysed by 5-methyltetrahydrofolate--homocysteine methyltransferase: metH; 5-methyltetrahydropteroyltriglutamate--homocysteine methyltransferase: metE.
* L-Selenomethionine <=> Methaneselenol. L-Selenomethionine + H2O <=> Methaneselenol + Ammonia + 2-Oxobutanoate (R04770, EC 4.4.1.1, 4.4.1.11). Catalysed by cystathionine gamma-lyase: JEQ17_23255; methionine-gamma-lyase: JEQ17_39490.
* L-Selenomethionine <=> Selenomethionyl-tRNA(Met). ATP + L-Selenomethionine + tRNA(Met) <=> AMP + Diphosphate + Selenomethionyl-tRNA(Met) (R04773, EC 6.1.1.10). Catalysed by methionyl-tRNA synthetase: JEQ17_24090.
* L-Selenocysteine <=> L-Selenocystathionine. O-Succinyl-L-homoserine + L-Selenocysteine <=> L-Selenocystathionine + Succinate (R04946, EC 2.5.1.48). Catalysed by cystathionine gamma-synthase: JEQ17_17680.
* GA2 <=> Lactosylceramide. GA2 + H2O <=> Lactosylceramide + N-Acetyl-D-galactosamine (R03492, EC 3.2.1.52). Catalysed by hexosaminidase: JEQ17_07665, JEQ17_12485, JEQ17_18330, JEQ17_28875, JEQ17_29645.
* 2',3'-Cyclic GMP <=> Guanosine 3'-phosphate. 2',3'-Cyclic GMP + H2O <=> Guanosine 3'-phosphate (R05135, EC 3.1.4.16). Catalysed by 2',3'-cyclic-nucleotide 2'-phosphodiesterase / 3'-nucleotidase: JEQ17_34495.
* Guanosine 3'-phosphate <=> Guanosine. Guanosine 3'-phosphate + H2O <=> Guanosine + Orthophosphate (R02148, EC 3.1.3.6). Catalysed by 2',3'-cyclic-nucleotide 2'-phosphodiesterase / 3'-nucleotidase: JEQ17_34495.
* trans-3-Chloroacrylic acid <=> trans-3-Chloroallyl aldehyde. trans-3-Chloroallyl aldehyde + H2O <=> trans-3-Chloroacrylic acid + 2 H+ (R05237, EC 1.2.1.3). Catalysed by aldehyde dehydrogenase (NAD+): JEQ17_04005, JEQ17_18085, JEQ17_25940, JEQ17_32400, JEQ17_36645, JEQ17_44625.
* trans-3-Chloroallyl aldehyde <=> trans-3-Chloro-2-propene-1-ol. trans-3-Chloro-2-propene-1-ol + NAD+ <=> trans-3-Chloroallyl aldehyde + NADH + H+ (R05233, EC 1.1.1.1). Catalysed by S-(hydroxymethyl)glutathione dehydrogenase / alcohol dehydrogenase: JEQ17_32535, JEQ17_36650; alcohol dehydrogenase, propanol-preferring: JEQ17_05465, JEQ17_30020.
* cis-3-Chloroacrylic acid <=> cis-3-Chloroallyl aldehyde. cis-3-Chloroallyl aldehyde + H2O <=> cis-3-Chloroacrylic acid + 2 H+ (R05238, EC 1.2.1.3). Catalysed by aldehyde dehydrogenase (NAD+): JEQ17_04005, JEQ17_18085, JEQ17_25940, JEQ17_32400, JEQ17_36645, JEQ17_44625.
* cis-3-Chloroallyl aldehyde <=> cis-3-Chloro-2-propene-1-ol. cis-3-Chloro-2-propene-1-ol + NAD+ <=> cis-3-Chloroallyl aldehyde + NADH + H+ (R05234, EC 1.1.1.1). Catalysed by S-(hydroxymethyl)glutathione dehydrogenase / alcohol dehydrogenase: JEQ17_32535, JEQ17_36650; alcohol dehydrogenase, propanol-preferring: JEQ17_05465, JEQ17_30020.
* Chloroacetic acid <=> Chloroacetaldehyde. Chloroacetaldehyde + NAD+ + H2O <=> Chloroacetic acid + NADH + H+ (R05286, EC 1.2.1.3). Catalysed by aldehyde dehydrogenase (NAD+): JEQ17_04005, JEQ17_18085, JEQ17_25940, JEQ17_32400, JEQ17_36645, JEQ17_44625.
* Chloroacetic acid <=> Glycolate. Chloroacetic acid + H2O <=> Glycolate + Hydrochloric acid (R05287, EC 3.8.1.2, 3.8.1.3). Catalysed by 2-haloacid dehalogenase: JEQ17_05505, JEQ17_46845; haloacetate dehalogenase: JEQ17_24265.
* Adipate semialdehyde <=> Adipate. Adipate semialdehyde + NADP+ + H2O <=> Adipate + NADPH + H+ (R05099, EC 1.2.1.4). Catalysed by NADP-dependent aldehyde dehydrogenase: JEQ17_35575.
* Adipyl-CoA <=> 5-Carboxy-2-pentenoyl-CoA. Adipyl-CoA + FAD <=> 5-Carboxy-2-pentenoyl-CoA + FADH2 (R06943, EC 1.3.99.-). Catalysed by acyl-CoA dehydrogenase: JEQ17_04040.
* 2-Chloromaleylacetate <=> 2-Maleylacetate. 2-Chloromaleylacetate + NADH <=> 2-Maleylacetate + NAD+ + Cl- (R05355, EC 1.3.1.32). Catalysed by maleylacetate reductase: JEQ17_02160, JEQ17_08025.
* cis-2-Chloro-4-carboxymethylenebut-2-en-1,4-olide <=> 2-Chloromaleylacetate. cis-2-Chloro-4-carboxymethylenebut-2-en-1,4-olide + H2O <=> 2-Chloromaleylacetate (R05511, EC 3.1.1.45). Catalysed by carboxymethylenebutenolidase: JEQ17_02110, JEQ17_11000, JEQ17_44655.
* 4-Chlorophenol <=> 4-Chlorocatechol. 4-Chlorophenol + Oxygen + NADPH + H+ <=> 4-Chlorocatechol + NADP+ + H2O (R05441, EC 1.14.13.20). Catalysed by 2,4-dichlorophenol 6-monooxygenase: JEQ17_02155, JEQ17_08035.
* Cobalt-precorrin 3 <=> Cobalt-precorrin 4. Cobalt-precorrin 3 + S-Adenosyl-L-methionine <=> Cobalt-precorrin 4 + S-Adenosyl-L-homocysteine (R05809, EC 2.1.1.131). Catalysed by cobalt-precorrin 5A hydrolase / cobalt-factor III methyltransferase / precorrin-3B C17-methyltransferase: cobJ.
* L-Allothreonine <=> Glycine. L-Allothreonine <=> Glycine + Acetaldehyde (R06171, EC 4.1.2.48). Catalysed by threonine aldolase: JEQ17_02390, ltaE, JEQ17_42140.
* 3-Fluoro-cis,cis-muconate <=> 4-Fluoromuconolactone (R08116, EC 5.5.1.1). Catalysed by muconate cycloisomerase: JEQ17_46895.
* 4-Fluoromuconolactone <=> 2-Maleylacetate. 4-Fluoromuconolactone + H2O <=> 2-Maleylacetate + Hydrofluoric acid (R08121, EC 3.1.1.45). Catalysed by carboxymethylenebutenolidase: JEQ17_02110, JEQ17_11000, JEQ17_44655.
* 7,9,12-Decaketide intermediate 4 <=> 7,9,12-Decaketide intermediate 5. 7,9,12-Decaketide intermediate 4 + NADPH + H+ <=> 7,9,12-Decaketide intermediate 5 + NADP+ (R09264, EC 1.1.1.-). Catalysed by ketoreductase: JEQ17_32825.
* 1D-chiro-Inositol <=> 1-Keto-D-chiro-inositol. 1D-chiro-Inositol + NAD+ <=> 1-Keto-D-chiro-inositol + NADH + H+ (R09951, EC 1.1.1.369). Catalysed by myo-inositol 2-dehydrogenase / D-chiro-inositol 1-dehydrogenase: JEQ17_07375, JEQ17_09650, JEQ17_10900, JEQ17_39270, JEQ17_44020.
* Linamarin <=> Acetone cyanohydrin. Linamarin + H2O <=> Acetone cyanohydrin + beta-D-Glucose (R10040, EC 3.2.1.21). Catalysed by beta-glucosidase: JEQ17_00985, JEQ17_14045, JEQ17_14825, JEQ17_32030, JEQ17_39330, JEQ17_40315; beta-glucosidase: JEQ17_01970, JEQ17_03060, JEQ17_03960, JEQ17_06935, JEQ17_29565, JEQ17_31200.
* (S)-2-Aminobutanoate <=> 2-Oxobutanoate. (S)-2-Aminobutanoate + 2-Oxoglutarate <=> 2-Oxobutanoate + L-Glutamate (R10991, EC 2.6.1.42). Catalysed by branched-chain amino acid aminotransferase: JEQ17_14870, JEQ17_37985, JEQ17_47270.
* (S)-2-Aminobutanoate <=> gamma-L-Glutamyl-L-2-aminobutyrate. ATP + L-Glutamate + (S)-2-Aminobutanoate <=> ADP + Orthophosphate + gamma-L-Glutamyl-L-2-aminobutyrate (R10993, EC 6.3.2.2). Catalysed by glutamate---cysteine ligase: egtA.
* Bilirubin <=> Biliverdin. Bilirubin + Oxidised coenzyme F420-(gamma-Glu)n <=> Biliverdin + Reduced coenzyme F420-(gamma-Glu)n (R12481, EC 1.3.98.-). Catalysed by F420H(2)-dependent biliverdin reductase: JEQ17_25090.
* Daidzin <=> Daidzein. Daidzin + H2O <=> Daidzein + beta-D-Glucose (R13051, EC 3.2.1.21). Catalysed by beta-glucosidase: JEQ17_00985, JEQ17_14045, JEQ17_14825, JEQ17_32030, JEQ17_39330, JEQ17_40315; beta-glucosidase: JEQ17_01970, JEQ17_03060, JEQ17_03960, JEQ17_06935, JEQ17_29565, JEQ17_31200.
* Acyl-[acyl-carrier protein] + Malonyl-[acyl-carrier protein] <=> 3-Oxoacyl-[acyl-carrier protein] + CO2 + Acyl-carrier protein (R02768, EC 2.3.1.179). Catalysed by 3-oxoacyl-[acyl-carrier-protein] synthase II: JEQ17_24440, JEQ17_32045.

## Other genes on the map
* JEQ17_19490: fatty acid desaturase [K00507; EC 1.14.19.1]
* atpB (JEQ17_15715): F0F1 ATP synthase subunit A [K02108]
* JEQ17_15705: F0F1 ATP synthase subunit B [K02109]
* atpE (JEQ17_15710): ATP synthase F0 subunit C [K02110]
* JEQ17_15695: F0F1 ATP synthase subunit alpha [K02111; EC 7.1.2.2, 7.2.2.1]
* atpD (JEQ17_15685): F0F1 ATP synthase subunit beta [K02112; EC 7.1.2.2, 7.2.2.1]
* JEQ17_15700: F0F1 ATP synthase subunit delta [K02113]
* JEQ17_15680: F0F1 ATP synthase subunit epsilon [K02114]
* JEQ17_15690: F0F1 ATP synthase subunit gamma [K02115]
* ctaD (JEQ17_06305): cytochrome c oxidase subunit I [K02274; EC 7.1.1.9]
* ctaD (JEQ17_33675): cytochrome c oxidase subunit I [K02274; EC 7.1.1.9]
* coxB (JEQ17_33670): cytochrome c oxidase subunit II [K02275; EC 7.1.1.9]
* JEQ17_33695: heme-copper oxidase subunit III [K02276; EC 7.1.1.9]
* nagB (JEQ17_16330): glucosamine-6-phosphate deaminase [K02564; EC 3.5.99.6]
* JEQ17_34025: cell division protein [K03587; EC 3.4.16.4]
* JEQ17_02355: FAD-dependent oxidoreductase [K03885; EC 1.6.5.9]
* JEQ17_04150: NAD(P)/FAD-dependent oxidoreductase [K03885; EC 1.6.5.9]
* JEQ17_10420: FAD-dependent oxidoreductase [K03885; EC 1.6.5.9]
* JEQ17_19265: NAD(P)/FAD-dependent oxidoreductase [K03885; EC 1.6.5.9]
* JEQ17_22015: NAD(P)/FAD-dependent oxidoreductase [K03885; EC 1.6.5.9]
* JEQ17_46320: FAD-dependent oxidoreductase [K03885; EC 1.6.5.9]
* JEQ17_33700: c-type cytochrome [K03889; EC 7.1.1.8]
* JEQ17_33705: Rieske 2Fe-2S domain-containing protein [K03890; EC 7.1.1.8]
* JEQ17_06605: cytochrome bc complex cytochrome b subunit [K03891; EC 7.1.1.8]
* JEQ17_33710: cytochrome bc complex cytochrome b subunit [K03891; EC 7.1.1.8]
* JEQ17_34380: cytochrome bc complex cytochrome b subunit [K03891; EC 7.1.1.8]
* JEQ17_15970: penicillin-binding protein 2 [K05364]
* JEQ17_23635: penicillin-binding protein 2 [K05364]
* JEQ17_35545: penicillin-binding protein 2 [K05364]
* JEQ17_17315: penicillin-binding protein [K05366; EC 2.4.99.28, 3.4.16.4]
* mrdA (JEQ17_30805): penicillin-binding protein 2 [K05515; EC 3.4.16.4]
* JEQ17_18460: D-alanyl-D-alanine carboxypeptidase [K07258; EC 3.4.16.4]
* JEQ17_20130: D-alanyl-D-alanine carboxypeptidase [K07258; EC 3.4.16.4]
* JEQ17_23825: D-alanyl-D-alanine carboxypeptidase [K07258; EC 3.4.16.4]
* JEQ17_43340: D-alanyl-D-alanine carboxypeptidase [K07258; EC 3.4.16.4]
* dacB (JEQ17_26010): D-alanyl-D-alanine carboxypeptidase/D-alanyl-D-alanine-endopeptidase [K07259; EC 3.4.16.4, 3.4.21.-]
* dacB (JEQ17_28690): D-alanyl-D-alanine carboxypeptidase/D-alanyl-D-alanine-endopeptidase [K07259; EC 3.4.16.4, 3.4.21.-]
* JEQ17_47035: M15 family metallopeptidase [K07260; EC 3.4.17.14]
* JEQ17_08280: lysine N(6)-hydroxylase/L-ornithine N(5)-oxygenase family protein [K10531; EC 1.14.13.195, 1.14.13.196]
* JEQ17_08310: lysine N(6)-hydroxylase/L-ornithine N(5)-oxygenase family protein [K10531; EC 1.14.13.195, 1.14.13.196]
* JEQ17_30075: hypothetical protein [K13687; EC 2.4.2.-]
* JEQ17_28585: glycosyltransferase family 39 protein [K14340; EC 2.4.1.-]
* JEQ17_47115: glycosyltransferase family 39 protein [K14340; EC 2.4.1.-]
* JEQ17_18820: DoxX family membrane protein [K16937; EC 1.8.5.2]
* JEQ17_20530: DoxX family protein [K16937; EC 1.8.5.2]
* JEQ17_26835: acyl-coenzyme A--6-aminopenicillanic-acid-acyltransferase form [K19200]
* JEQ17_03100: acyl-CoA desaturase [K22769; EC 1.14.19.-]
* JEQ17_03095: ferredoxin reductase [K22770]
* JEQ17_33680: cytochrome c oxidase subunit 4 [K27109; EC 7.1.1.9]

## Modules complete in this genome
* Valine/isoleucine biosynthesis, pyruvate => valine / 2-oxobutanoate => isoleucine (M00019)
* Serine biosynthesis, glycerate-3P => serine (M00020)
* GABA (gamma-Aminobutyrate) shunt (M00027)
* C10-C20 isoprenoid biosynthesis, bacteria (M00364)
* C10-C20 isoprenoid biosynthesis, archaea (M00365)
* Histidine biosynthesis, PRPP => histidine (M00026)
* Ornithine biosynthesis, glutamate => ornithine (M00028)
* Methionine degradation (M00035)
* De novo purine biosynthesis, PRPP + glutamine => IMP (M00048)
* Adenine ribonucleotide biosynthesis, IMP => ADP,ATP (M00049)
* Guanine ribonucleotide biosynthesis, IMP => GDP,GTP (M00050)
* Pyrimidine ribonucleotide biosynthesis, UMP => UDP/UTP,CDP/CTP (M00052)
* Polyamine biosynthesis, arginine => ornithine => putrescine (M00134)
* Ectoine biosynthesis, aspartate => ectoine (M00033)
* Deoxyribonucleotide biosynthesis, ADP/GDP/CDP/UDP => dATP/dGTP/dCTP/dUTP (M00053)
* beta-Oxidation, acyl-CoA synthesis (M00086)
* Cysteine biosynthesis, homocysteine + serine => cysteine (M00338)
* NADH:quinone oxidoreductase, prokaryotes (M00144)
* Succinate dehydrogenase, prokaryotes (M00149)
* Citrate cycle, first carbon oxidation, oxaloacetate => 2-oxoglutarate (M00010)
* Citrate cycle, second carbon oxidation, 2-oxoglutarate => oxaloacetate (M00011)
* Glyoxylate cycle (M00012)
* Glycolysis, core module involving three-carbon compounds (M00002)
* Gluconeogenesis, oxaloacetate => fructose-6P (M00003)
* Pentose phosphate pathway (Pentose phosphate cycle) (M00004)
* PRPP biosynthesis, ribose-5P => PRPP (M00005)
* Pentose phosphate pathway, oxidative phase, glucose-6P => ribulose-5P (M00006)
* Glycolysis (Embden-Meyerhof pathway), glucose => pyruvate (M00001)
* NAD biosynthesis, aspartate => quinolinate => NAD (M00115)
* Pantothenate biosynthesis, valine/L-aspartate => pantothenate (M00119)
* Pentose phosphate pathway, non-oxidative phase, fructose-6P => ribose-5P (M00007)
* Citrate cycle (TCA cycle, Krebs cycle) (M00009)
* Proline biosynthesis, glutamate => proline (M00015)
* Lysine biosynthesis, succinyl-DAP pathway, aspartate => lysine (M00016)
* Threonine biosynthesis, aspartate => homoserine => threonine (M00018)
* Coenzyme A biosynthesis, pantothenate => CoA (M00120)
* Cobalamin biosynthesis, cobyrinate a,c-diamide => cobalamin (M00122)
* Biotin biosynthesis, pimeloyl-ACP/CoA => biotin (M00123)
* C5 isoprenoid biosynthesis, non-mevalonate pathway (M00096)
* Propanoyl-CoA metabolism, propanoyl-CoA => succinyl-CoA (M00741)
* Assimilatory sulfate reduction, sulfate => H2S (M00176)
* Type II polyketide backbone biosynthesis, acyl-CoA + malonyl-CoA => polyketide (M00778)
* Trans-cinnamate degradation, trans-cinnamate => acetyl-CoA (M00545)
* Purine degradation, xanthine => urea (M00546)
* Cytochrome bc1 complex respiratory unit (M00151)
* Cytochrome c oxidase, prokaryotes (M00155)
* UDP-Glc biosynthesis, Glc => UDP-Glc (M00549)
* Betaine biosynthesis, choline => betaine (M00555)
* Glycine cleavage system (M00621)
* Galactose degradation, Leloir pathway, galactose => alpha-D-glucose-1P (M00632)
* UDP-Gal biosynthesis, Gal => UDP-Gal (M00554)
* Isoleucine biosynthesis, threonine => 2-oxobutanoate => isoleucine (M00570)
* F-type ATPase, prokaryotes and chloroplasts (M00157)
* Phosphate acetyltransferase-acetate kinase pathway, acetyl-CoA => acetate (M00579)
* Leucine biosynthesis, 2-oxoisovalerate => 2-oxoisocaproate (M00432)
* CAM (Crassulacean acid metabolism), dark (M00168)
* Pyruvate oxidation, pyruvate => acetyl-CoA (M00307)
* beta-Oxidation (M00087)
* Phosphatidylcholine (PC) biosynthesis, PE => PC (M00091)
* Phosphatidylethanolamine (PE) biosynthesis, PA => PS => PE (M00093)
* Arginine biosynthesis, ornithine => arginine (M00844)
* Siroheme biosynthesis, glutamyl-tRNA => siroheme (M00846)
* Undecylprodigiosin biosynthesis, L-proline => undecylprodigiosin (M00838)
* dTDP-L-Rha biosynthesis, Glc-1P => dTDP-L-Rha (M00793)
* Lipoic acid biosynthesis, plants and bacteria, octanoyl-ACP => dihydrolipoyl-E2/H (M00881)
* Pyrimidine deoxyribonucleotide biosynthesis, UDP => dTTP (M00938)
* Proline degradation, proline => glutamate (M00970)
* Proline metabolism (M00972)
* Guanine ribonucleotide degradation, GMP => Urate (M00959)
* Heme biosynthesis, bacteria, glutamyl-tRNA => coproporphyrin III => heme (M00926)
* UDP-GlcNAc biosynthesis, prokaryotes, Fru-6P => UDP-GlcNAc (M00909)
* Adenine ribonucleotide degradation, AMP => Urate (M00958)
* Pyridoxal phosphate biosynthesis, R5P + glyceraldehyde-3P + glutamine => pyridoxal-P (M00916)
* Menaquinone biosynthesis, futalosine pathway (M00930)
* UDP-MurNAc biosynthesis, Fru-6P => UDP-MurNAc (M00995)
* Ornithine-ammonia cycle (M00978)
* GDP-Man biosynthesis, Fru-6P => GDP-Man (M01000)
